Phenylpropanoid biosynthesis in Secundilactobacillus paracollinoides DSM 15502 = JCM 11969
Subsystem of Lactobacillus paracollinoides DSM 15502 = JCM 11969 (Tjmoutinho/Lactobacillus), a genome-scale metabolic model of Secundilactobacillus paracollinoides DSM 15502 = JCM 11969. It holds 4 reactions and 1 gene.
The model file names no subsystems; reactions are grouped by the subsystem or pathway that their identifiers have in BiGG, VMH, KEGG or MetaCyc, so a group may be only a fragment of its pathway.

- H2O + NAD + Sinapaldehyde <-> NADH + 2 H+ + Sinapate in the cytosol. sinapoyl aldehyde:NAD oxidoreductase (EC 1.2.1.68), encoded by 1423785_._3_._peg_._736.
- H2O + NADP + Sinapaldehyde <-> NADPH + 2 H+ + Sinapate in the cytosol. sinapoyl aldehyde:NADP oxidoreductase (EC 1.2.1.68), encoded by 1423785_._3_._peg_._736.
- H2O + NAD + Ferulaldehyde <-> NADH + 2 H+ + Ferulate in the cytosol. Coniferyl aldehyde:NAD oxidoreductase (EC 1.2.1.68), encoded by 1423785_._3_._peg_._736.
- H2O + NADP + Ferulaldehyde <-> NADPH + 2 H+ + Ferulate in the cytosol. Coniferyl aldehyde:NADP oxidoreductase (EC 1.2.1.68), encoded by 1423785_._3_._peg_._736.